One subsystem of filtered-Reactions.tbl (DriesClose/Validation-PaRMMoSaHN), a genome-scale metabolic model of an organism or community that the file does not name: 23 reactions and 9 genes.

1. D-Fructose-1,6-bisphosphate 1-phosphohydrolase, EC 3.1.3.11
   H2O + D-fructose-1,6-bisphosphate → Phosphate + D-fructose-6-phosphate  (cytosol)
   Genes: KDHFCO_01395
   KEGG R00762; MetaNetX MNXR106670

2. D-Fructose 6-phosphate:D-glyceraldehyde-3-phosphate glycolaldehyde transferase, EC 2.2.1.1
   D-fructose-6-phosphate + Glyceraldehyde3-phosphate ⇌ D-Xylulose5-phosphate + D-Erythrose4-phosphate  (cytosol)
   Genes: KDHFCO_04545
   KEGG R01067; MetaNetX MNXR106812

3. D-Ribulose-5-phosphate 3-epimerase, EC 5.1.3.1
   D-Ribulose5-phosphate ⇌ D-Xylulose5-phosphate  (cytosol)
   Genes: KDHFCO_11400
   KEGG R01529; MetaNetX MNXR104083

4. Sedoheptulose-7-phosphate:D-glyceraldehyde-3-phosphate glycolaldehyde transferase, EC 2.2.1.1
   Glyceraldehyde3-phosphate + Sedoheptulose7-phosphate ⇌ ribose-5-phosphate + D-Xylulose5-phosphate  (cytosol)
   Genes: KDHFCO_04545
   MetaNetX MNXR107105

5. D-ribose-5-phosphate aldose-ketose-isomerase, EC 5.3.1.6
   ribose-5-phosphate ⇌ D-Ribulose5-phosphate  (cytosol)
   Genes: KDHFCO_13065
   MetaNetX MNXR106809

6. D-ribose-5-phosphate aldose-ketose-isomerase, EC 5.3.1.6
   alpha-D-Ribose 5-phosphate ⇌ D-Ribulose5-phosphate  (cytosol)
   Genes: KDHFCO_13065

7. sedoheptulose-7-phosphate:D-glyceraldehyde-3-phosphate glycolaldehydetransferase, EC 2.2.1.1
   ribose-5-phosphate + Aminofructose 6-phosphate ⇌ Sedoheptulose7-phosphate + Iminoerythrose 4-phosphate  (cytosol)
   Genes: KDHFCO_04545
   MetaNetX MNXR110376

8. D-Sedoheptulose-7-phosphate:thiamin diphosphate glycolaldehydetransferase, EC 2.2.1.1
   TPP + Sedoheptulose7-phosphate ⇌ ribose-5-phosphate + 2-(1,2-Dihydroxyethyl)-TPP  (cytosol)
   Genes: KDHFCO_04545
   MetaNetX MNXR110600

9. D-xylulose-5-phosphate:thiamin diphosphate glycolaldehydetransferase, EC 2.2.1.1
   TPP + D-Xylulose5-phosphate ⇌ Glyceraldehyde3-phosphate + 2-(1,2-Dihydroxyethyl)-TPP  (cytosol)
   Genes: KDHFCO_04545
   KEGG R06861; MetaNetX MNXR110598

10. D-glyceraldehyde-3-phosphate aldose-ketose-isomerase, EC 5.3.1.1
   Glyceraldehyde3-phosphate ⇌ Glycerone-phosphate  (cytosol)
   Genes: KDHFCO_07435
   KEGG R01015; MetaNetX MNXR104918

11. D-fructose-1,6-bisphosphate D-glyceraldehyde-3-phosphate-lyase (glycerone-phosphate-forming), EC 4.1.2.13, 4.1.2.7
   D-fructose-1,6-bisphosphate ⇌ Glycerone-phosphate + Glyceraldehyde3-phosphate  (cytosol)
   Genes: KDHFCO_11230
   KEGG R01068; MetaNetX MNXR99459

12. Sedoheptulose 1,7-bisphosphate D-glyceraldehyde-3-phosphate-lyase, EC 4.1.2.13, 4.1.2.7
   Sedoheptulose 1,7-bisphosphate ⇌ Glycerone-phosphate + D-Erythrose4-phosphate  (cytosol)
   Genes: KDHFCO_11230
   KEGG R01829; MetaNetX MNXR99461

13. D-Fructose 1-phosphate D-glyceraldehyde-3-phosphate-lyase, EC 4.1.2.13, 4.1.2.7
   D-fructose-1-phosphate ⇌ Glycerone-phosphate + D-Glyceraldehyde  (cytosol)
   Genes: KDHFCO_11230
   KEGG R02568; MetaNetX MNXR99460

14. beta-D-fructose-1,6-bisphosphate D-glyceraldehyde-3-phosphate-lyase (glycerone-phosphate-forming), EC 4.1.2.13, 4.1.2.7
   1,6-di-O-phosphonato-beta-D-fructofuranose ⇌ Glycerone-phosphate + Glyceraldehyde3-phosphate  (cytosol)
   Genes: KDHFCO_11230

15. Sedoheptulose-7-phosphate:D-glyceraldehyde-3-phosphate glycolaldehyde transferase, EC 2.2.1.1
   Glyceraldehyde3-phosphate + Sedoheptulose7-phosphate ⇌ D-Xylulose5-phosphate + alpha-D-Ribose 5-phosphate  (cytosol)
   Genes: KDHFCO_04545

16. beta-D-Fructose 6-phosphate:D-glyceraldehyde-3-phosphate glycolaldehyde transferase, EC 2.2.1.1
   Glyceraldehyde3-phosphate + 6-O-phosphonato-beta-D-fructofuranose ⇌ D-Xylulose5-phosphate + D-Erythrose4-phosphate  (cytosol)
   Genes: KDHFCO_04545

17. sedoheptulose-7-phosphate:D-glyceraldehyde-3-phosphate glycolaldehydetransferase, EC 2.2.1.1
   Aminofructose 6-phosphate + alpha-D-Ribose 5-phosphate ⇌ Sedoheptulose7-phosphate + Iminoerythrose 4-phosphate  (cytosol)
   Genes: KDHFCO_04545

18. D-Sedoheptulose-7-phosphate:thiamin diphosphate glycolaldehydetransferase, EC 2.2.1.1
   TPP + Sedoheptulose7-phosphate ⇌ 2-(1,2-Dihydroxyethyl)-TPP + alpha-D-Ribose 5-phosphate  (cytosol)
   Genes: KDHFCO_04545

19. ATP:3-phospho-D-glycerate 1-phosphotransferase, EC 2.7.2.3
   ATP + 3-Phosphoglycerate ⇌ ADP + 1,3-Bisphospho-D-glycerate  (cytosol)
   Genes: KDHFCO_01325
   KEGG R01512; MetaNetX MNXR102538

20. D-Glyceraldehyde-3-phosphate:NADP+ oxidoreductase(phosphorylating), EC 1.2.1.13
   H+ + NADPH + 1,3-Bisphospho-D-glycerate → Phosphate + NADP + Glyceraldehyde3-phosphate  (cytosol)
   Genes: KDHFCO_02840 or KDHFCO_13210
   KEGG R01063; MetaNetX MNXR100041

21. beta-D-Fructose 1,6-bisphosphate 1-phosphohydrolase, EC 3.1.3.11
   H2O + 1,6-di-O-phosphonato-beta-D-fructofuranose → Phosphate + 6-O-phosphonato-beta-D-fructofuranose  (cytosol)
   Genes: KDHFCO_01395

22. Fructose-bisphosphatase, EC 3.1.3.11
   H2O + 1,6-di-O-phosphonato-beta-D-fructofuranose → Phosphate + D-fructose-6-phosphate  (cytosol)
   Genes: KDHFCO_01395

23. Ribulose Phosphate 3 Epimerase, EC 5.1.3.1
   L-ribulose-5-phosphate ⇌ L-Xylulose 5-phosphate  (cytosol)
   Genes: KDHFCO_11400

Subsystem: Calvin-Benson-Bassham cycle